Path2Models BMID000000141253: Polycyclic aromatic hydrocarbon degradation
Organism: Sodalis glossinidius (strain morsitans)
2 reactions and 1 gene.
The model assigns no subsystems; reactions are grouped by the KEGG pathway of their KEGG reaction, so a group may be only a fragment of its pathway. Arrows are two-way because the pipeline did not curate directions.

reaction | equation | compartment | EC | gene rule | PMID
salicylate,NADH:oxygen oxidoreductase (1-hydroxylating, decarboxylating) | 2 H(+) + NADH(2-) + salicylate + dioxygen <=> CO(2) + catechol + H2O + NAD(+) | intracellular | 1.14.13.1 | SG0076 | -
1-hydroxy-2-naphthoate,NADH:oxygen oxidoreductase (2-hydroxylating, decarboxylating) | 2 H(+) + NADH(2-) + 1-hydroxy-2-naphthoate + dioxygen <=> CO(2) + H2O + NAD(+) + naphthalene-1,2-diol | intracellular | 1.14.13.1, 1.14.13.135 | SG0076 | -